Cardiolipin Biosynthesis CL(15:0/15:0/18:1(9Z)/24:0) (SMP0010617, PW011475)

Organism: Saccharomyces cerevisiae
Category: Metabolic

Reactions
1. Hydrogen Ion + Glycerone phosphate + NADPH => NADP + Glycerol 3-phosphate
2. (2E)-Hexadecenoyl-CoA + Glycerol 3-phosphate => Coenzyme A + 1-palmitoylglycerol 3-phosphate; catalysed by Glycerol-3-phosphate O-acyltransferase (GPT2, SCT1)
3. Palmityl-CoA + 1-palmitoylglycerol 3-phosphate => Coenzyme A + PA(15:0/15:0); catalysed by oleoyl-CoA: lysophosphatidate acyltransferase (LOA1, ALE1, TGL4, SLC1, TGL5)
4. Transport: PA(15:0/15:0) [Mitochondrial Outer Membrane] => PA(15:0/15:0) [Inner Membrane]; transporter: Ups1/Mdm35p heterodimer (UPS1, MDM35)
5. Transport: PA(15:0/15:0) [Endoplasmic Reticulum] => PA(15:0/15:0) [Mitochondrial Outer Membrane]; transporter: ERMES COMPLEX (MMM1, MDM12, MDM10, MDM34)
6. Cytidine triphosphate + Hydrogen Ion + PA(15:0/15:0) => CDP-DG(15:0/15:0) + Pyrophosphate; catalysed by Phosphatidate cytidylyltransferase (CDS1, TAM41); EC 2.7.7.41
7. CDP-DG(15:0/15:0) + Glycerol 3-phosphate => Cytidine monophosphate + PGP(15:0/15:0) + Hydrogen Ion; catalysed by CDP-diacylglycerol--glycerol-3-phosphate 3-phosphatidyltransferase (PGS1); EC 2.7.8.5
8. Water + PGP(15:0/15:0) => PG(15:0/15:0) + Phosphate; catalysed by Phosphatidylglycerophosphatase GEP4, mitochondrial (GEP4); EC 3.1.3.27
9. PG(15:0/15:0) + CDP-DG(18:1(9Z)/24:0) => Cytidine monophosphate + CL(15:0/15:0/18:1(9Z)/24:0) + Hydrogen Ion; catalysed by Cardiolipin synthase (CMP-forming) (CRD1); EC 2.7.8.41
10. CL(15:0/15:0/18:1(9Z)/24:0) => CL(15:0/15:0/18:1(9Z)/24:0) (the change is not specified)
11. CL(15:0/15:0/18:1(9Z)/24:0) => 1-MLCL(0:0/16:0/16:0/16:0); catalysed by lipase Cldp1 (CENPK1137D_3078)
12. 1-MLCL(0:0/16:0/16:0/16:0) => 2-MLCL(16:0/16:0/16:0/0:0)
13. 2-MLCL(16:0/16:0/16:0/0:0) => 2-MLCL(16:0/16:0/16:0/0:0) (the change is not specified)
14. 2-MLCL(16:0/16:0/16:0/0:0) => CL(15:0/15:0/18:1(9Z)/24:0); catalysed by transacylase Taz1p (CENPK1137D_1833)

Proteins
Glycerol-3-phosphate O-acyltransferase 2 (GPT2, P36148); Glycerol-3-phosphate O-acyltransferase 1 (SCT1, P32784); acyl-CoA:lyso-phospholipid acyltransferase (ALE1, Q08548); Probable 1-acyl-sn-glycerol-3-phosphate acyltransferase (SLC1, P33333); Lipase 4 (TGL4, P36165); Lysophosphatidic acid:oleoyl-CoA acyltransferase 1 (LOA1, Q06508); Lipase 5 (TGL5, Q12043); CDP-diacylglycerol--glycerol-3-phosphate 3-phosphatidyltransferase (PGS1, P25578); Phosphatidate cytidylyltransferase, mitochondrial (TAM41, P53230); Phosphatidylglycerophosphatase GEP4, mitochondrial (GEP4, P38812); Protein UPS1, mitochondrial (UPS1, Q05776); Mitochondrial distribution and morphology protein 34 (MDM34, P53083); Phosphatidate cytidylyltransferase (CDS1, P38221); Mitochondrial distribution and morphology protein 35 (MDM35, O60200); Maintenance of mitochondrial morphology protein 1 (MMM1, P41800); Mitochondrial distribution and morphology protein 10 (MDM10, P18409); Mitochondrial distribution and morphology protein 12 (MDM12, Q92328); Cardiolipin synthase (CMP-forming) (CRD1, Q07560); lipase Cldp1 (CENPK1137D_3078, N1P9W4); transacylase Taz1p (CENPK1137D_1833, N1NWI7)

Metabolites
(2E)-Hexadecenoyl-CoA; 1-MLCL(0:0/16:0/16:0/16:0); 1-palmitoylglycerol 3-phosphate; 2-MLCL(16:0/16:0/16:0/0:0); CDP-DG(15:0/15:0); CDP-DG(18:1(9Z)/24:0); CL(15:0/15:0/18:1(9Z)/24:0); Coenzyme A; Cytidine monophosphate; Cytidine triphosphate; Glycerol 3-phosphate; Glycerone phosphate; Hydrogen Ion; NADP; NADPH; PA(15:0/15:0); PG(15:0/15:0); PGP(15:0/15:0); Palmityl-CoA; Phosphate; Pyrophosphate; Water

Description
The biosynthesis of cardiolipin (CL) begins in the endoplasmic reticulum. Glycerone phosphate interacts with an NADPH resulting in the release of NADP and glycerol 3-phosphate. Glycerol 3-phosphate reacts with glycerol-3-phosphate O-acyltransferase resulting in the release of 1-acyl-sn-glycerol 3-phosphate (lysophosphatidic acid or LysoPA). The resulting compound reacts with an acyl-CoA via lysophosphatidate acyltransferase, resulting in the release of a phosphatidic acid (PA or 1,2-diacyl-sn-glycerol 3-phosphate). Phosphatidic acid is transported to the mitochondrial outer membrane. Once in, it gets transported into the mitochondrial inner membrane. The phosphatidic acid reacts with cytidine triphosphate through a phosphatidate cytidyltransferase resulting in the release of a CDP-diacylglycerol (CDP-DG). The resulting compound reacts with a glycerol 3-phosphate through a CDP-diacylglycerol-glycerol-3-phosphate 3-phosphatidyltransferase resulting in the release of cytidine monophosphate and phosphatidylglycerophosphate (PGP). PGP reacts with phosphatidylglycerophosphatase GEP4 resulting in the release of phosphatidylglycerol (PG). PG reacts with a CDP-DG through a cardiolipin synthase resulting in the release of CL and cytidine monophosphate. Cardiolipin remodelling begins with the removal of an acyl chain to form 1-monolysocardiolipin (1-MLCL) via the lipase Cld1p. This is followed by the enzyme Taz1p transferring an acyl chain from a phospholipid (e.g. phosphatidylcholine) to reform cardiolipin.